Model Exported from COBRA Toolbox (emilpaulitz/PCM): MetaCyc:chorismate biosynthesis from 3-dehydroquinate
Organism: an organism or community that the file does not name
9 reactions and 4 genes.

reaction | equation | compartment | EC | gene rule | PMID
5-O-(1-Carboxyvinyl)-3-phosphoshikimate phosphate-lyase (chorismate-forming) | 5-Enolpyruvyl-shikimate-3-phosphate + 12.5904 prot_G00197 → Orthophosphate + Chorismate | chloroplast | 4.2.3.5 | ATSah_0_1G44630 | -
shikimate:NADP+ 3-oxidoreductase | Nicotinamide adenine dinucleotide phosphate - reduced + H+, proton + 3-Dehydroshikimate + 0.0463745 prot_G00709 → Nicotinamide adenine dinucleotide phosphate + Shikimate | chloroplast | 1.1.1.25, 1.1.1.282 | ATSah_0_3G15620 | -
SA kinase | Adenosine 5-triphosphate + Shikimate + 0.447002 prot_standard → Adenosine 5-diphosphate + H+, proton + Shikimate 3-phosphate | chloroplast | 2.7.1.71 | - | -
phosphoenolpyruvate:3-phosphoshikimate 5-O-(1-carboxyvinyl)-transferase | Phosphoenolpyruvate + Shikimate 3-phosphate + 0.128914 prot_G00149 → Orthophosphate + 5-Enolpyruvyl-shikimate-3-phosphate | chloroplast | 2.5.1.19 | ATSah_0_1G44640 | -
phosphoenolpyruvate:3-phosphoshikimate 5-O-(1-carboxyvinyl)-transferase (reversible) | Orthophosphate + 5-Enolpyruvyl-shikimate-3-phosphate + 0.128914 prot_G00149 → Phosphoenolpyruvate + Shikimate 3-phosphate | chloroplast | 2.5.1.19 | ATSah_0_1G44640 | -
phosphoenolpyruvate:3-phosphoshikimate 5-O-(1-carboxyvinyl)-transferase | Phosphoenolpyruvate + Shikimate 3-phosphate + 0.128769 prot_G00508 → Orthophosphate + 5-Enolpyruvyl-shikimate-3-phosphate | chloroplast | 2.5.1.19 | ATSah_0_2G45460 | -
phosphoenolpyruvate:3-phosphoshikimate 5-O-(1-carboxyvinyl)-transferase (reversible) | Orthophosphate + 5-Enolpyruvyl-shikimate-3-phosphate + 0.128769 prot_G00508 → Phosphoenolpyruvate + Shikimate 3-phosphate | chloroplast | 2.5.1.19 | ATSah_0_2G45460 | -
3-dehydroquinate hydro-lyase | 3-Dehydroquinate + 0.0492168 prot_G00709 → H2O, water + 3-Dehydroshikimate | chloroplast | 4.2.1.10 | ATSah_0_3G15620 | -
3-dehydroquinate hydro-lyase (reversible) | H2O, water + 3-Dehydroshikimate + 0.0492168 prot_G00709 → 3-Dehydroquinate | chloroplast | 4.2.1.10 | ATSah_0_3G15620 | -